# De Novo Triacylglycerol Biosynthesis TG(22:1(13Z)/18:3(9Z,12Z,15Z)/18:3(6Z,9Z,12Z)) (PW138703)

Organism: Mus musculus
Category: Metabolic
Propagated by homology from PW024571

## Description
A triglyceride (TG, triacylglycerol, TAG, or triacylglyceride) is an ester derived from glycerol and three fatty acids. Triglycerides are the main constituents of body fat in humans and other animals, as well as vegetable fat. They are also present in the blood to enable the bidirectional transference of adipose fat and blood glucose from the liver, and are a major component of human skin oils. (Wikipedia) De novo biosynthesis of triglycerides is also known as the phosphatidic acid pathway, and it is mainly associated with the liver and adipose tissue. All membrane-localized enzymes are coloured dark green in the image. First, dihydroxyacetone phosphate (or glycerone phosphate) from glycolysis is used by the cytosolic enzyme glycerol-3-phosphate dehydrogenase [NAD(+)] to synthesize sn-glycerol 3-phosphate. Second, the mitochondrial outer membrane enzyme glycerol-3-phosphate acyltransferase esterifies an acyl-group to the sn-1 position of sn-glycerol 3-phosphate to form 1-acyl-sn-glycerol 3-phosphate (lysophosphatidic acid or LPA). The next three steps are localized to the endoplasmic reticulum membrane. The enzyme 1-acyl-sn-glycerol-3-phosphate acyltransferase converts LPA into phosphatidic acid (1,2-diacyl-sn-glycerol 3-phosphate) by esterifying an acyl-group to the sn-2 position of the glycerol backbone. Next, magnesium-dependent phosphatidate phosphatase catalyzes the conversion of phosphatidic acid into diacylglycerol. Last, the enzyme diacylglycerol O-acyltransferase synthesizes triacylglycerol from diacylglycerol and a fatty acyl-CoA.

## Reactions among these elements
1. Dihydroxyacetone phosphate + NADH => Glycerol 3-phosphate + NAD; enzyme: Glycerol-3-phosphate dehydrogenase [NAD(+)], cytoplasmic (Gpd1)
2. Erucoyl-CoA + Glycerol 3-phosphate => Coenzyme A + LysoPA(22:1(13Z)/0:0); enzyme: Glycerol-3-phosphate acyltransferase (Gpam)
3. LysoPA(22:1(13Z)/0:0) + α-Linolenoyl-CoA => Coenzyme A + PA(22:1(13Z)/18:3(9Z,12Z,15Z)); enzyme: 1-Acyl-sn-glycerol-3-phosphate acyltransferase
4. PA(22:1(13Z)/18:3(9Z,12Z,15Z)) + Water => DG(22:1(13Z)/18:3(9Z,12Z,15Z)/0:0) + Phosphate; enzyme: Phosphatidate phosphatase
5. DG(22:1(13Z)/18:3(9Z,12Z,15Z)/0:0) + γ-Linolenoyl-CoA => TG(22:1(13Z)/18:3(9Z,12Z,15Z)/18:3(6Z,9Z,12Z)) + Coenzyme A; enzyme: Diacylglycerol O-acyltransferase

## Proteins
Glycerol-3-phosphate dehydrogenase [NAD(+)], cytoplasmic (Gpd1, P13707); Glycerol-3-phosphate dehydrogenase [NAD(+)], cytoplasmic (Gpd1, Q5DTS5); Glycerol-3-phosphate acyltransferase; 1-acyl-sn-glycerol-3-phosphate acyltransferase

## Genes in the diagram
Gpam, Agpat1, Lpin1, Dgat1

## Metabolites
Coenzyme A; DG(22:1(13Z)/18:3(9Z,12Z,15Z)/0:0); Dihydroxyacetone phosphate; Erucoyl-CoA; Glycerol 3-phosphate; Hydrogen Ion; LysoPA(22:1(13Z)/0:0); NAD; NADH; PA(22:1(13Z)/18:3(9Z,12Z,15Z)); Phosphate; TG(22:1(13Z)/18:3(9Z,12Z,15Z)/18:3(6Z,9Z,12Z)); Water; α-Linolenoyl-CoA; γ-Linolenoyl-CoA